Pathway: Sulfur relay system - Azotobacter vinelandii CA
KEGG pathway avl04122
Organism: Azotobacter vinelandii CA (Prokaryotes > Bacteria > other Gammaproteobacteria > Azotobacter)
Genes are placed on KEGG's reference pathway by orthology. The organism may not use every step.
Class: Genetic Information Processing > Folding, sorting and degradation

[Interactions and regulation (reference wiring, genes placed by orthology)]
  nifS/iscS activates rhdA/AvCA_32980 [TST].
  nifS/iscS activates tusA/AvCA_35370 [tusA].
  tusA/AvCA_35370 [tusA] activates AvCA_28120 [tusD].
  AvCA_28120 [tusD] activates AvCA_28130 [tusC] and AvCA_28150 [tusE].
  AvCA_28150 [tusE] activates mnmA by binding.
  moaD/AvCA_02720 [moaD] binds moeB2/AvCA_41450 [moeB].
  moaD/AvCA_02720 [moaD] activates moaE.
  nifS/iscS activates moeB2/AvCA_41450 [moeB].
  AvCA_28140 [tusB] activates AvCA_28130 [tusC].
  nifS/iscS activates thiI.

[Genes]
  nifS (AvCA_01630): Nitrogen fixation cysteine desulfurase, nifS [K04487; EC 2.8.1.7]
  iscS (AvCA_40400): cysteine desulfurase [K04487; EC 2.8.1.7]
  rhdA (AvCA_07450): Rhodanese [K01011; EC 2.8.1.1, 2.8.1.2]
  AvCA_32980: 3-mercaptopyruvate sulfurtransferase protein [K01011; EC 2.8.1.1, 2.8.1.2]
  tusA (AvCA_20060): sulfur transfer protein SirA [K04085; EC 2.8.1.-]
  AvCA_35370: SirA-like protein [K04085; EC 2.8.1.-]
  AvCA_28140: dissimilatory sulfite reductase, DsrH-like protein [K07237]
  AvCA_28130: sulfur relay protein TusC [K07236]
  AvCA_28120: sulfur transfer complex subunit TusD [K07235; EC 2.8.1.-]
  AvCA_28150: dissimilatory sulfite reductase, DsrC-like protein [K11179; EC 2.8.1.-]
  mnmA (AvCA_28360): tRNA-specific 2-thiouridylase MnmA [K00566; EC 2.8.1.13]
  moaE (AvCA_11280): Molybdopterin converting factor, large subunit [K03635; EC 2.8.1.12]
  moaA (AvCA_03850): molybdenum cofactor biosynthesis protein A [K03639; EC 4.1.99.22]
  moaA2 (AvCA_30330): molybdenum cofactor biosynthesis protein A [K03639; EC 4.1.99.22]
  AvCA_35520: Molybdenum cofactor biosynthesis protein [K03639; EC 4.1.99.22]
  AvCA_02720: molybdopterin biosynthesis protein, MoaD [K03636]
  moaD (AvCA_11270): Molybdopterin converting factor, small subunit [K03636]
  AvCA_41450: molybdopterin biosynthesis protein MoeB [K21029; EC 2.7.7.80]
  moeB2 (AvCA_02700): Molybdopterin biosynthesis protein, MoeB [K21147; EC 2.7.7.80, 2.7.7.-, 2.8.1.11, 2.8.1.-]
  moaC (AvCA_11260): molybdenum cofactor biosynthesis protein C [K03637; EC 4.6.1.17]
  moaB (AvCA_14120): molybdenum cofactor biosynthesis protein B [K03638; EC 2.7.7.75]
  thiI (AvCA_45840): thiamine biosynthesis protein ThiI [K03151; EC 2.8.1.4]
  AvCA_02970: thiamine biosynthesis protein ThiS [K03154]
